Path2Models BMID000000141619: Phenylpropanoid biosynthesis
Organism: Amycolicicoccus subflavus (strain DSM 45089 / DQS3-9A1)
5 reactions and 4 genes.
The model assigns no subsystems; reactions are grouped by the KEGG pathway of their KEGG reaction, so a group may be only a fragment of its pathway. Arrows are two-way because the pipeline did not curate directions.

reaction | equation | compartment | EC | gene rule | PMID
MNXR15520_i: Donor:hydrogen-peroxide oxidoreductase | 4-hydroxycinnamyl alcohol <-> p-hydroxyphenyl lignin | intracellular | 1.11.1.21, 1.11.1.7 | AS9A_2372 | -
MNXR15083_i: Donor:hydrogen-peroxide oxidoreductase | coniferol <-> guaiacyl lignin | intracellular | 1.11.1.21, 1.11.1.7 | AS9A_2372 | -
MNXR35951_i: Donor:hydrogen-peroxide oxidoreductase | sinapyl alcohol <-> syringal lignin | intracellular | 1.11.1.21, 1.11.1.7 | AS9A_2372 | -
MNXR942_i: beta-D-Glucosyl-2-coumarinate glucohydrolase | H2O + cis-beta-D-glucosyl-2-hydroxycinnamate <-> cis-2-coumarate + D-glucopyranose | intracellular | 3.2.1.21 | AS9A_1424 | -
MNXR2251_i: Ferulate:CoA ligase (AMP-forming) | diphosphate(3-) + AMP + feruloyl-CoA <-> CoA + ATP + ferulate | intracellular | 6.2.1.12, 6.2.1.34 | MetaCyc_GH9R_2298_MONOMER or MetaCyc_GH9R_3326_MONOMER | -

Genes: AS9A_2372, AS9A_1424, MetaCyc_GH9R_2298_MONOMER, MetaCyc_GH9R_3326_MONOMER